Glycerolipid metabolism in Gardnerella vaginalis
Subsystem of 2702.442 (emmamglass/bacterialvaginosis_interactions), a genome-scale metabolic model of Gardnerella vaginalis. It holds 6 reactions and 7 genes.
The model file names no subsystems; reactions are grouped by the subsystem or pathway that their identifiers have in BiGG, VMH, KEGG or MetaCyc, so a group may be only a fragment of its pathway.
The model names genes by KEGG entries, such as ctet:BN906_02139. These are probably homologs, not this organism's own genes.

1. Phosphatidylglycerol:Membrane-Derived-Oligosaccharide-D-Glucose Glycerophosphotransferase (rxn06850_c), EC 2.7.8.20
   Phosphatidylglycerol + Diglucosyl-diacylglycerol <=> Glycerophosphoglycoglycerolipid + 1,2-Diacyl-sn-glycerol  (cytosol)
   Genes: ctet:BN906_02139

2. Diacylglycerol Acylhydrolase (rxn15536_c), EC 3.1.1.3, 3.1.1.79
   H2O + 1,2-Diacyl-sn-glycerol <=> Carboxylic acid + Glyceride + H+  (cytosol)
   Genes: pbw:D172_005850

3. ATP:1,2-diacylglycerol 3-phosphotransferase (rxn06139_c), EC 2.7.1.107
   ATP + 1,2-Diacyl-sn-glycerol <=> ADP + H+ + 1,2-diacyl-sn-glycerol 3-phosphate  (cytosol)
   Genes: bdn:BBDE_0462 or apr:Apre_0330

4. UDPglucose:1,2-diacylglycerol 3-D-glucosyltransferase (rxn06219_c), EC 2.4.1.157, 2.4.1.336
   UDP-glucose + 1,2-Diacyl-sn-glycerol <=> Glcbeta1->3acyl2Gro + UDP  (cytosol)
   Genes: gvg:HMPREF0421_20434

5. Sn-Glycerol-3-Phosphate Phosphohydrolase (rxn00610_c), EC 3.1.3.21
   Glycerol-3-phosphate + H2O => Glycerol + Phosphate  (cytosol)
   Genes: goq:ACH46_11765 or gvg:HMPREF0421_20592

6. Triacylglycerol acylhydrolase (rxn15315_c), EC 3.1.1.3
   Triglyceride + H2O <=> 1,2-Diacyl-sn-glycerol + Fatty acid + H+  (cytosol)
   Genes: pbw:D172_005850